1211813.139 (emmamglass/ProbioticsAndWomensHealth): Nicotinate and nicotinamide metabolism
Organism: Alistipes ihumii AP11
13 reactions and 15 genes.
The model file names no subsystems; reactions are grouped by the subsystem or pathway that their identifiers have in BiGG, VMH, KEGG or MetaCyc, so a group may be only a fragment of its pathway.
Identifiers like ald:GFH31_00675 are KEGG genes, often of other species, which seem to stand in for this genome's matching genes.

reaction | equation | compartment | EC | gene rule | PMID
Rxnbwi-19.X | ATP + NAD ⇌ NADP + ADP + H+ | cytosol | 2.7.1.23 | ald:GFH31_00675 or afs:AFR_33235 | -
Atp:Nicotinamide-Nucleotide Adenylyltransferase, Nucleus | Nicotinamide ribonucleotide + ATP ⇌ NAD + PPi | cytosol | 2.7.7.1, 2.7.7.18 | aok:A3BBH6_28980 or ald:GFH31_02240 or mul:MUL_3692 | -
Nicotinamide-D-ribonucleotide amidohydrolase | H2O + Nicotinamide ribonucleotide ⇌ NH3 + Nicotinate ribonucleotide | cytosol | 3.5.1.42 | ald:GFH31_04025 | -
Atp:Nicotinamide-Nucleotide Adenylyltransferase, Nucleus | ATP + Nicotinate ribonucleotide → PPi + Deamido-NAD | cytosol | 2.7.7.1, 2.7.7.18 | aok:A3BBH6_28980 or ald:GFH31_02240 or mul:MUL_3692 | -
Nad(+) Synthase (Glutamine-Hydrolysing) | Deamido-NAD + H2O + ATP + L-Glutamine → NAD + PPi + AMP + L-Glutamate + 2 H+ | cytosol | 6.3.5.1 | ald:GFH31_09035 or ald:GFH31_00845 | -
Nicotinate D-ribonucleotide phosphohydrolase | H2O + Nicotinate ribonucleotide → Phosphate + Nicotinate D-ribonucleoside | cytosol | 3.1.3.5 | ald:GFH31_05985 or spik:EXU85_05385 | -
Nicotinate D-ribonucleoside:orthophosphate ribosyltransferase | Nicotinate D-ribonucleoside + Phosphate ⇌ H+ + Niacin + Ribose 1-phosphate | cytosol | 2.4.2.1 | ald:GFH31_07835 | -
N-Ribosylnicotinamide:orthophosphate ribosyltransferase | Phosphate + N-Ribosylnicotinamide ⇌ H+ + Nicotinamide + Ribose 1-phosphate | cytosol | 2.4.2.1 | ald:GFH31_07835 | -
L-Aspartate Oxidase | O2 + L-Aspartate → Iminoaspartate + H2O2 | cytosol | 1.4.3.16 | ald:GFH31_11995 | -
Quinolinate Synthase | Glycerone-phosphate + Iminoaspartate → 2 H2O + Phosphate + H+ + Quinolinate | cytosol | 2.5.1.72 | ald:GFH31_07815 or saga:M5M_19155 | -
Nicotinate Mononucleotide Pyrophosphorylase (Carboxylating) | H+ + PRPP + Quinolinate → CO2 + PPi + Nicotinate ribonucleotide | cytosol | 2.4.2.19 | - | -
Nicotinamide ribonucleotide phosphohydrolase | H2O + Nicotinamide ribonucleotide ⇌ Phosphate + N-Ribosylnicotinamide | cytosol | 3.1.3.5 | ald:GFH31_05985 or spik:EXU85_05385 | -
N-ribosylnicotinamide ribohydrolase | N-Ribosylnicotinamide + H2O → Nicotinamide + beta-D-Ribofuranose + H+ | cytosol | 3.2.2.-, 3.2.2.1 | ald:GFH31_10610 | -